One subsystem of metacyc_16_0_correct_with_REVERSE (sthiele/pyasp), a genome-scale metabolic model of an organism or community that the file does not name: 4 reactions.
The model file names no subsystems; reactions are grouped by the subsystem or pathway that their identifiers have in BiGG, VMH, KEGG or MetaCyc, so a group may be only a fragment of its pathway.

- N-acetyl-D-mannosamine-6-phosphate: C8H14NO9P + phosphoenolpyruvate: C3H2O6P + H2O: H2O → N-acetylneuraminate-9-phosphate: C11H17NO12P + phosphate: HO4P in the CCO-CYTOSOL. N-Acetylneuraminate 9-phosphate pyruvate-lyase, no gene assigned.
- N-acetylneuraminate-9-phosphate: C11H17NO12P + H2O: H2O → N-acetylneuraminate: C11H18NO9 + phosphate: HO4P in the CCO-CYTOSOL. N-Acetylneuraminate 9-phosphate phosphohydrolase, no gene assigned.
- N-acetylneuraminate: C11H18NO9 + CTP: C9H12N3O14P3 → CMP-N-acetylneuraminate: C20H29N4O16P + diphosphate: HO7P2 in the CCO-CYTOSOL. CTP:N-acylneuraminate cytidylyltransferase, no gene assigned.
- UDP-alpha-N-acetyl-D-glucosamine: C17H25N3O17P2 + H2O: H2O → N-acetyl-beta-D-mannosamine: C8H15NO6 + UDP: C9H11N2O12P2 + H+: H in the CCO-CYTOSOL. RXN-9987, no gene assigned.

Subsystem: CMP-N-acetylneuraminate biosynthesis I (eukaryotes)